blankName (saracardoso/Metabolic_Models): Beta oxidation of even-chain fatty acids (mitochondrial)
Organism: Homo sapiens
59 reactions and 13 genes.

1. MAR03107, EC 1.3.8.7, 1.3.8.8, 1.3.8.9, 1.3.99.-
   docosanoyl-CoA + FAD => (2E)-docosenoyl-CoA + FADH2  (mitochondria)
   Genes: ACADVL or ACADL or ACADM or ACAD9

2. MAR03108, EC 4.2.1.17
   (2E)-docosenoyl-CoA + H2O => 3-hydroxydocosanoyl-CoA  (mitochondria)
   Genes: HADHA and EHHADH and ECHS1

3. MAR03109, EC 1.1.1.35, 1.1.1.211
   3-hydroxydocosanoyl-CoA + NAD+ => 3-oxodocosanoyl-CoA + H+ + NADH  (mitochondria)
   Genes: HSD17B10 and HADHA and HADH

4. MAR03110, EC 2.3.1.16, 1.1.1.211
   3-oxodocosanoyl-CoA + CoA => acetyl-CoA + eicosanoyl-CoA  (mitochondria)
   Genes: HADHA and HADHB and ACAA2

5. MAR03111, EC 1.3.8.7, 1.3.8.8, 1.3.8.9, 1.3.99.-
   eicosanoyl-CoA + FAD => (2E)-eicosenoyl-CoA + FADH2  (mitochondria)
   Genes: ACADVL or ACADL or ACADM or ACAD9

6. MAR03112, EC 4.2.1.17
   (2E)-eicosenoyl-CoA + H2O => 3-hydroxyeicosanoyl-CoA  (mitochondria)
   Genes: HADHA and EHHADH and ECHS1

7. MAR03113, EC 1.1.1.35, 1.1.1.211
   3-hydroxyeicosanoyl-CoA + NAD+ => 3-oxoeicosanoyl-CoA + H+ + NADH  (mitochondria)
   Genes: HSD17B10 and HADHA and HADH

8. MAR03114, EC 2.3.1.16, 1.1.1.211
   3-oxoeicosanoyl-CoA + CoA => acetyl-CoA + stearoyl-CoA  (mitochondria)
   Genes: HADHA and HADHB and ACAA2

9. MAR03115, EC 1.3.8.7, 1.3.8.8, 1.3.8.9, 1.3.99.-
   FAD + stearoyl-CoA => (2E)-octadecenoyl-CoA + FADH2  (mitochondria)
   Genes: ACADVL or ACADL or ACADM or ACAD9

10. MAR03116, EC 4.2.1.17
   (2E)-octadecenoyl-CoA + H2O => 3-hydroxyoctadecanoyl-CoA  (mitochondria)
   Genes: HADHA and EHHADH and ECHS1

11. MAR03117, EC 1.1.1.35, 1.1.1.211
   3-hydroxyoctadecanoyl-CoA + NAD+ => 3-oxooctadecanoyl-CoA + H+ + NADH  (mitochondria)
   Genes: HSD17B10 and HADHA and HADH

12. MAR03118, EC 2.3.1.16, 1.1.1.211
   3-oxooctadecanoyl-CoA + CoA => acetyl-CoA + palmitoyl-CoA  (mitochondria)
   Genes: HADHA and HADHB and ACAA2

13. MAR03121, EC 1.3.8.7, 1.3.8.8, 1.3.8.9, 1.3.99.-
   FAD + palmitoyl-CoA => (2E)-hexadecenoyl-CoA + FADH2  (mitochondria)
   Genes: ACADVL or ACADL or ACADM or ACAD9
   Evidence: PMID 13295225, 1540149 Closed in the default model.

14. MAR03122, EC 4.2.1.17
   (2E)-hexadecenoyl-CoA + H2O => (S)-3-hydroxyhexadecanoyl-CoA  (mitochondria)
   Genes: HADHA and EHHADH and ECHS1
   Evidence: PMID 8012501, 8188243, 1550553

15. MAR03123, EC 1.1.1.35, 1.1.1.211
   (S)-3-hydroxyhexadecanoyl-CoA + NAD+ => 3-oxopalmitoyl-CoA + H+ + NADH  (mitochondria)
   Genes: HSD17B10 and HADHA and HADH
   Evidence: PMID 10231530, 10329704, 1550553, 1651711, 7150615, 8188243, 8687463, 9553139

16. MAR03125, EC 2.3.1.16, 1.1.1.211
   3-oxopalmitoyl-CoA + CoA => acetyl-CoA + myristoyl-CoA  (mitochondria)
   Genes: HADHA and HADHB and ACAA2
   Evidence: PMID 10706581, 1121274, 1679347, 3194209, 6378901, 8241273

17. MAR03128, EC 1.3.8.7, 1.3.8.8, 1.3.8.9, 1.3.99.-
   FAD + myristoyl-CoA => (2E)-tetradecenoyl-CoA + FADH2  (mitochondria)
   Genes: ACADVL or ACADL or ACADM or ACAD9
   Evidence: PMID 13295225, 1540149 Closed in the default model.

18. MAR03129, EC 4.2.1.17
   (2E)-tetradecenoyl-CoA + H2O => (S)-3-hydroxytetradecanoyl-CoA  (mitochondria)
   Genes: HADHA and EHHADH and ECHS1
   Evidence: PMID 8012501, 8188243, 1550553

19. MAR03130, EC 1.1.1.35, 1.1.1.211
   (S)-3-hydroxytetradecanoyl-CoA + NAD+ => 3-oxotetradecanoyl-CoA + H+ + NADH  (mitochondria)
   Genes: HSD17B10 and HADHA and HADH
   Evidence: PMID 10231530, 10329704, 1550553, 1651711, 7150615, 8188243, 8687463, 9553139, 1550553

20. MAR03132, EC 2.3.1.16, 1.1.1.211
   3-oxotetradecanoyl-CoA + CoA => acetyl-CoA + lauroyl-CoA  (mitochondria)
   Genes: HADHA and HADHB and ACAA2
   Evidence: PMID 1121274, 1679347, 3194209, 6378901, 8241273, 1550553

21. MAR03135, EC 1.3.8.7, 1.3.8.8, 1.3.8.9, 1.3.99.-
   FAD + lauroyl-CoA => (2E)-dodecenoyl-CoA + FADH2  (mitochondria)
   Genes: ACADVL or ACADL or ACADM or ACAD9
   Evidence: PMID 13295225, 1540149 Closed in the default model.

22. MAR03136, EC 4.2.1.17
   (2E)-dodecenoyl-CoA + H2O => (S)-3-hydroxydodecanoyl-CoA  (mitochondria)
   Genes: HADHA and EHHADH and ECHS1
   Evidence: PMID 8012501, 8188243, 13295248

23. MAR03137, EC 1.1.1.35, 1.1.1.211
   (S)-3-hydroxydodecanoyl-CoA + NAD+ => 3-oxododecanoyl-CoA + H+ + NADH  (mitochondria)
   Genes: HSD17B10 and HADHA and HADH
   Evidence: PMID 10231530, 10329704, 1550553, 1651711, 7150615, 8188243, 8687463, 9553139, 8687463

24. MAR03139, EC 2.3.1.16, 1.1.1.211
   3-oxododecanoyl-CoA + CoA => acetyl-CoA + decanoyl-CoA  (mitochondria)
   Genes: HADHA and HADHB and ACAA2
   Evidence: PMID 1121274, 1679347, 3194209, 6378901, 8241273, 1550553

25. MAR03142, EC 1.3.8.7, 1.3.99.-
   decanoyl-CoA + FAD => (2E)-decenoyl-CoA + FADH2  (mitochondria)
   Genes: ACADM or ACAD9
   Evidence: PMID 13295225, 3597357

26. MAR03143, EC 4.2.1.17
   (2E)-decenoyl-CoA + H2O => (S)-hydroxydecanoyl-CoA  (mitochondria)
   Genes: HADHA and EHHADH and ECHS1
   Evidence: PMID 8012501, 8188243, 13295248

27. MAR03144, EC 1.1.1.35, 1.1.1.211
   (S)-hydroxydecanoyl-CoA + NAD+ => 3-oxodecanoyl-CoA + H+ + NADH  (mitochondria)
   Genes: HSD17B10 and HADHA and HADH
   Evidence: PMID 10231530, 10329704, 1550553, 1651711, 7150615, 8188243, 8687463, 9553139, 8687463

28. MAR03146, EC 2.3.1.16, 1.1.1.211
   3-oxodecanoyl-CoA + CoA => acetyl-CoA + octanoyl-CoA  (mitochondria)
   Genes: HADHA and HADHB and ACAA2
   Evidence: PMID 1121274, 1679347, 3194209, 6378901, 8241273, 1550553

29. MAR03149, EC 1.3.8.7, 1.3.99.-
   FAD + octanoyl-CoA => (2E)-octenoyl-CoA + FADH2  (mitochondria)
   Genes: ACADM or ACAD9
   Evidence: PMID 13295225, 3597357

30. MAR03150, EC 4.2.1.17
   (2E)-octenoyl-CoA + H2O => (S)-hydroxyoctanoyl-CoA  (mitochondria)
   Genes: HADHA and EHHADH and ECHS1
   Evidence: PMID 8012501, 8188243, 13295248

31. MAR03151, EC 1.1.1.35, 1.1.1.211
   (S)-hydroxyoctanoyl-CoA + NAD+ => 3-oxooctanoyl-CoA + H+ + NADH  (mitochondria)
   Genes: HSD17B10 and HADHA and HADH
   Evidence: PMID 10231530, 10329704, 1550553, 1651711, 7150615, 8188243, 8687463, 9553139, 8687463

32. MAR03153, EC 2.3.1.16, 1.1.1.211
   3-oxooctanoyl-CoA + CoA => acetyl-CoA + hexanoyl-CoA  (mitochondria)
   Genes: HADHA and HADHB and ACAA2
   Evidence: PMID 1121274, 1679347, 3194209, 6378901, 8241273, 1550553

33. MAR03156, EC 1.3.8.5
   FAD + hexanoyl-CoA => (2E)-hexenoyl-CoA + FADH2  (mitochondria)
   Genes: ACADSB
   Evidence: PMID 13295225, 3597357 Closed in the default model.

34. MAR03157, EC 4.2.1.17
   (2E)-hexenoyl-CoA + H2O => (S)-hydroxyhexanoyl-CoA  (mitochondria)
   Genes: HADHA and EHHADH and ECHS1
   Evidence: PMID 8012501, 8188243, 13295248

35. MAR03158, EC 1.1.1.35, 1.1.1.211
   (S)-hydroxyhexanoyl-CoA + NAD+ => 3-oxohexanoyl-CoA + H+ + NADH  (mitochondria)
   Genes: HSD17B10 and HADHA and HADH
   Evidence: PMID 10231530, 10329704, 1550553, 1651711, 7150615, 8188243, 8687463, 9553139, 8687463

36. MAR03160, EC 2.3.1.16, 1.1.1.211
   3-oxohexanoyl-CoA + CoA => acetyl-CoA + butyryl-CoA  (mitochondria)
   Genes: HADHA and HADHB and ACAA2
   Evidence: PMID 10806397, 1121274, 1679347, 1735445, 1979337, 2048733, 3194209, 6378901, 8241273, 1550553

37. MAR03398, EC 4.2.1.17, 1.1.1.35, 1.1.1.211, 1.3.8.7, 1.3.8.8, 1.3.8.9, 2.3.1.16
   (9E)-tetradecenoyl-CoA + 6 CoA + 5 FAD + 6 H2O + 6 NAD+ => 7 acetyl-CoA + 5 FADH2 + 6 H+ + 6 NADH  (mitochondria)
   Genes: ACAA1 or HSD17B10 or ACADVL or HADHA or ACADL or ACADM or ECHS1 or HADHB or HADH or ACAA2 or ACAD9 Closed in the default model.

38. MAR03406, EC 4.2.1.17, 1.1.1.35, 1.1.1.211, 1.3.8.7, 1.3.8.8, 1.3.8.9, 2.3.1.16
   (13Z)-octadecenoyl-CoA + 8 CoA + 7 FAD + 8 H2O + 8 NAD+ => 9 acetyl-CoA + 7 FADH2 + 8 H+ + 8 NADH  (mitochondria)
   Genes: ACAA1 or HSD17B10 or ACADVL or HADHA or ACADL or ACADM or ECHS1 or HADHB or HADH or ACAA2 or ACAD9 Closed in the default model.

39. MAR03407, EC 4.2.1.17, 1.1.1.35, 1.1.1.211, 1.3.8.7, 1.3.8.8, 1.3.8.9, 2.3.1.16
   (9E)-octadecenoyl-CoA + 8 CoA + 7 FAD + 8 H2O + 8 NAD+ => 9 acetyl-CoA + 7 FADH2 + 8 H+ + 8 NADH  (mitochondria)
   Genes: ACAA1 or HSD17B10 or ACADVL or HADHA or ACADL or ACADM or ECHS1 or HADHB or HADH or ACAA2 or ACAD9 Closed in the default model.

40. MAR03408, EC 4.2.1.17, 1.1.1.35, 1.1.1.211, 1.3.8.7, 1.3.8.8, 1.3.8.9, 2.3.1.16
   (7Z)-octadecenoyl-CoA + 8 CoA + 7 FAD + 8 H2O + 8 NAD+ => 9 acetyl-CoA + 7 FADH2 + 8 H+ + 8 NADH  (mitochondria)
   Genes: ACAA1 or HSD17B10 or ACADVL or HADHA or ACADL or ACADM or ECHS1 or HADHB or HADH or ACAA2 or ACAD9 Closed in the default model.

41. MAR03409, EC 4.2.1.17, 1.1.1.35, 1.1.1.211, 1.3.8.7, 1.3.8.8, 1.3.8.9, 2.3.1.16
   (6Z,9Z)-octadecadienoyl-CoA + 8 CoA + 6 FAD + 8 H2O + 8 NAD+ => 9 acetyl-CoA + 6 FADH2 + 8 H+ + 8 NADH  (mitochondria)
   Genes: ACAA1 or HSD17B10 or ACADVL or HADHA or ACADL or ACADM or ECHS1 or HADHB or HADH or ACAA2 or ACAD9 Closed in the default model.

42. MAR03411, EC 4.2.1.17, 1.1.1.35, 1.1.1.211, 1.3.8.7, 1.3.8.8, 1.3.8.9, 2.3.1.16
   9-eicosenoyl-CoA + 9 CoA + 8 FAD + 9 H2O + 9 NAD+ => 10 acetyl-CoA + 8 FADH2 + 9 H+ + 9 NADH  (mitochondria)
   Genes: ACAA1 or HSD17B10 or ACADVL or HADHA or ACADL or ACADM or ECHS1 or HADHB or HADH or ACAA2 or ACAD9 Closed in the default model.

43. MAR03413, EC 4.2.1.17, 1.1.1.35, 1.1.1.211, 1.3.8.7, 1.3.8.8, 1.3.8.9, 2.3.1.16
   (8Z,11Z)-eicosadienoyl-CoA + 9 CoA + 7 FAD + 9 H2O + 9 NAD+ => 10 acetyl-CoA + 7 FADH2 + 9 H+ + 9 NADH  (mitochondria)
   Genes: ACAA1 or HSD17B10 or ACADVL or HADHA or ACADL or ACADM or ECHS1 or HADHB or HADH or ACAA2 or ACAD9 Closed in the default model.

44. MAR03414, EC 4.2.1.17, 1.1.1.35, 1.1.1.211, 1.3.8.7, 1.3.8.8, 1.3.8.9, 2.3.1.16
   (5Z,8Z,11Z)-eicosatrienoyl-CoA + 9 CoA + 6 FAD + 9 H2O + 9 NAD+ => 10 acetyl-CoA + 6 FADH2 + 9 H+ + 9 NADH  (mitochondria)
   Genes: ACAA1 or HSD17B10 or ACADVL or HADHA or ACADL or ACADM or ECHS1 or HADHB or HADH or ACAA2 or ACAD9 Closed in the default model.

45. MAR03416, EC 4.2.1.17, 1.1.1.35, 1.1.1.211, 1.3.8.7, 1.3.8.8, 1.3.8.9, 2.3.1.16
   (11Z)-docosenoyl-CoA + 10 CoA + 9 FAD + 10 H2O + 10 NAD+ => 11 acetyl-CoA + 9 FADH2 + 10 H+ + 10 NADH  (mitochondria)
   Genes: ACAA1 or HSD17B10 or ACADVL or HADHA or ACADL or ACADM or ECHS1 or HADHB or HADH or ACAA2 or ACAD9 Closed in the default model.

46. MAR03421, EC 4.2.1.17, 1.1.1.35, 1.1.1.211, 1.3.8.7, 1.3.8.8, 1.3.8.9, 2.3.1.16
   (7Z,10Z,13Z,16Z)-docosatetraenoyl-CoA + 10 CoA + 6 FAD + 10 H2O + 10 NAD+ => 11 acetyl-CoA + 6 FADH2 + 10 H+ + 10 NADH  (mitochondria)
   Genes: ACAA1 or HSD17B10 or ACADVL or HADHA or ACADL or ACADM or ECHS1 or HADHB or HADH or ACAA2 or ACAD9 Closed in the default model.

47. MAR03422, EC 4.2.1.17, 1.1.1.35, 1.1.1.211, 1.3.8.7, 1.3.8.8, 1.3.8.9, 2.3.1.16
   (4Z,7Z,10Z,13Z,16Z)-docosapentaenoyl-CoA + 10 CoA + 5 FAD + 10 H2O + 10 NAD+ => 11 acetyl-CoA + 5 FADH2 + 10 H+ + 10 NADH  (mitochondria)
   Genes: ACAA1 or HSD17B10 or ACADVL or HADHA or ACADL or ACADM or ECHS1 or HADHB or HADH or ACAA2 or ACAD9 Closed in the default model.

48. MAR03423, EC 4.2.1.17, 1.1.1.35, 1.1.1.211, 1.3.8.7, 1.3.8.8, 1.3.8.9, 2.3.1.16
   (11Z,14Z)-eicosadienoyl-CoA + 9 CoA + 7 FAD + 9 H2O + 9 NAD+ => 10 acetyl-CoA + 7 FADH2 + 9 H+ + 9 NADH  (mitochondria)
   Genes: ACAA1 or HSD17B10 or ACADVL or HADHA or ACADL or ACADM or ECHS1 or HADHB or HADH or ACAA2 or ACAD9 Closed in the default model.

49. MAR03424, EC 4.2.1.17, 1.1.1.35, 1.1.1.211, 1.3.8.7, 1.3.8.8, 1.3.8.9, 2.3.1.16
   (13Z,16Z)-docosadienoyl-CoA + 10 CoA + 8 FAD + 10 H2O + 10 NAD+ => 11 acetyl-CoA + 8 FADH2 + 10 H+ + 10 NADH  (mitochondria)
   Genes: ACAA1 or HSD17B10 or ACADVL or HADHA or ACADL or ACADM or ECHS1 or HADHB or HADH or ACAA2 or ACAD9 Closed in the default model.

50. MAR03425, EC 4.2.1.17, 1.1.1.35, 1.1.1.211, 1.3.8.7, 1.3.8.8, 1.3.8.9, 2.3.1.16
   10,13,16-docosatrienoyl-CoA + 10 CoA + 7 FAD + 10 H2O + 10 NAD+ => 11 acetyl-CoA + 7 FADH2 + 10 H+ + 10 NADH  (mitochondria)
   Genes: ACAA1 or HSD17B10 or ACADVL or HADHA or ACADL or ACADM or ECHS1 or HADHB or HADH or ACAA2 or ACAD9 Closed in the default model.

51. MAR03426, EC 4.2.1.17, 1.1.1.35, 1.1.1.211, 1.3.8.7, 1.3.8.8, 1.3.8.9, 2.3.1.16
   8 CoA + 5 FAD + 8 H2O + linolenoyl-CoA + 8 NAD+ => 9 acetyl-CoA + 5 FADH2 + 8 H+ + 8 NADH  (mitochondria)
   Genes: ACAA1 or HSD17B10 or ACADVL or HADHA or ACADL or ACADM or ECHS1 or HADHB or HADH or ACAA2 or ACAD9 Closed in the default model.

52. MAR09719, EC 4.2.1.17, 1.1.1.35, 1.1.1.211, 1.3.8.7, 1.3.8.8, 1.3.8.9, 2.3.1.16
   (6Z,9Z,12Z,15Z)-octadecatetraenoyl-CoA + 8 CoA + 4 FAD + 8 H2O + 8 NAD+ => 9 acetyl-CoA + 4 FADH2 + 8 H+ + 8 NADH  (mitochondria)
   Genes: ACAA1 or HSD17B10 or ACADVL or HADHA or ACADL or ACADM or ECHS1 or HADHB or HADH or ACAA2 or ACAD9 Closed in the default model.

53. MAR03427, EC 4.2.1.17, 1.1.1.35, 1.1.1.211, 1.3.8.7, 1.3.8.8, 1.3.8.9, 2.3.1.16
   (8Z,11Z,14Z,17Z)-eicosatetraenoyl-CoA + 9 CoA + 5 FAD + 9 H2O + 9 NAD+ => 10 acetyl-CoA + 5 FADH2 + 9 H+ + 9 NADH  (mitochondria)
   Genes: ACAA1 or HSD17B10 or ACADVL or HADHA or ACADL or ACADM or ECHS1 or HADHB or HADH or ACAA2 or ACAD9 Closed in the default model.

54. MAR03428, EC 4.2.1.17, 1.1.1.35, 1.1.1.211, 1.3.8.7, 1.3.8.8, 1.3.8.9, 2.3.1.16
   (5Z,8Z,11Z,14Z,17Z)-eicosapentaenoyl-CoA + 9 CoA + 4 FAD + 9 H2O + 9 NAD+ => 10 acetyl-CoA + 4 FADH2 + 9 H+ + 9 NADH  (mitochondria)
   Genes: ACAA1 or HSD17B10 or ACADVL or HADHA or ACADL or ACADM or ECHS1 or HADHB or HADH or ACAA2 or ACAD9 Closed in the default model.

55. MAR03429, EC 4.2.1.17, 1.1.1.35, 1.1.1.211, 1.3.8.7, 1.3.8.8, 1.3.8.9, 2.3.1.16
   (7Z,10Z,13Z,16Z,19Z)-docosapentaenoyl-CoA + 10 CoA + 5 FAD + 10 H2O + 10 NAD+ => 11 acetyl-CoA + 5 FADH2 + 10 H+ + 10 NADH  (mitochondria)
   Genes: ACAA1 or HSD17B10 or ACADVL or HADHA or ACADL or ACADM or ECHS1 or HADHB or HADH or ACAA2 or ACAD9 Closed in the default model.

56. MAR03430, EC 4.2.1.17, 1.1.1.35, 1.1.1.211, 1.3.8.7, 1.3.8.8, 1.3.8.9, 2.3.1.16
   (4Z,7Z,10Z,13Z,16Z,19Z)-docosahexaenoyl-CoA + 10 CoA + 4 FAD + 10 H2O + 10 NAD+ => 11 acetyl-CoA + 4 FADH2 + 10 H+ + 10 NADH  (mitochondria)
   Genes: ACAA1 or HSD17B10 or ACADVL or HADHA or ACADL or ACADM or ECHS1 or HADHB or HADH or ACAA2 or ACAD9 Closed in the default model.

57. MAR03431, EC 4.2.1.17, 1.1.1.35, 1.1.1.211, 1.3.8.7, 1.3.8.8, 1.3.8.9, 2.3.1.16
   (11Z,14Z,17Z)-eicosatrienoyl-CoA + 9 CoA + 6 FAD + 9 H2O + 9 NAD+ => 10 acetyl-CoA + 6 FADH2 + 9 H+ + 9 NADH  (mitochondria)
   Genes: ACAA1 or HSD17B10 or ACADVL or HADHA or ACADL or ACADM or ECHS1 or HADHB or HADH or ACAA2 or ACAD9 Closed in the default model.

58. MAR03432, EC 4.2.1.17, 1.1.1.35, 1.1.1.211, 1.3.8.7, 1.3.8.8, 1.3.8.9, 2.3.1.16
   13,16,19-docosatrienoyl-CoA + 10 CoA + 7 FAD + 10 H2O + 10 NAD+ => 11 acetyl-CoA + 7 FADH2 + 10 H+ + 10 NADH  (mitochondria)
   Genes: ACAA1 or HSD17B10 or ACADVL or HADHA or ACADL or ACADM or ECHS1 or HADHB or HADH or ACAA2 or ACAD9 Closed in the default model.

59. MAR03433, EC 4.2.1.17, 1.1.1.35, 1.1.1.211, 1.3.8.7, 1.3.8.8, 1.3.8.9, 2.3.1.16
   10,13,16,19-docosatetraenoyl-CoA + 10 CoA + 6 FAD + 10 H2O + 10 NAD+ => 11 acetyl-CoA + 6 FADH2 + 10 H+ + 10 NADH  (mitochondria)
   Genes: ACAA1 or HSD17B10 or ACADVL or HADHA or ACADL or ACADM or ECHS1 or HADHB or HADH or ACAA2 or ACAD9 Closed in the default model.